Pathway: Peptidoglycan biosynthesis - Lysinibacillus sp. Ag94
KEGG pathway lyq00550
Organism: Lysinibacillus sp. Ag94 (Prokaryotes > Bacteria > Bacilli > Lysinibacillus)
Projected from a reference pathway through KEGG orthologs, so not all of it need apply to this organism.
Only part of this genome's gene assignments is listed here.
Class: Metabolism > Glycan biosynthesis and metabolism

[Reactions]
* UDP-N-acetyl-3-(1-carboxyvinyl)-D-glucosamine => UDP-N-acetylmuramate. UDP-N-acetylmuramate + NAD+ <=> UDP-N-acetyl-3-(1-carboxyvinyl)-D-glucosamine + NADH + H+ (R03191, EC 1.3.1.98). Catalysed by UDP-N-acetylmuramate dehydrogenase: murB (MY533_19945).
* UDP-N-acetylmuramate => UDP-N-acetylmuramoyl-L-alanine. ATP + UDP-N-acetylmuramate + L-Alanine <=> ADP + Orthophosphate + UDP-N-acetylmuramoyl-L-alanine (R03193, EC 6.3.2.8). Catalysed by UDP-N-acetylmuramate--alanine ligase: murC (MY533_17105).
* UDP-N-acetylmuramoyl-L-alanine => UDP-N-acetylmuramoyl-L-alanyl-D-glutamate. ATP + UDP-N-acetylmuramoyl-L-alanine + D-Glutamate <=> ADP + Orthophosphate + UDP-N-acetylmuramoyl-L-alanyl-D-glutamate (R02783, EC 6.3.2.9). Catalysed by UDP-N-acetylmuramoylalanine--D-glutamate ligase: murD (MY533_03925).
* UDP-N-acetylmuramoyl-L-alanyl-gamma-D-glutamyl-L-lysine + D-Alanyl-D-alanine => UDPMurNAc(oyl-L-Ala-D-gamma-Glu-L-Lys-D-Ala-D-Ala). ATP + UDP-N-acetylmuramoyl-L-alanyl-gamma-D-glutamyl-L-lysine + D-Alanyl-D-alanine <=> ADP + Orthophosphate + UDPMurNAc(oyl-L-Ala-D-gamma-Glu-L-Lys-D-Ala-D-Ala) (R04573, EC 6.3.2.10). Catalysed by UDP-N-acetylmuramoyl-tripeptide--D-alanyl-D-alanine ligase: MY533_19820.
* UDPMurNAc(oyl-L-Ala-D-gamma-Glu-L-Lys-D-Ala-D-Ala) + di-trans,poly-cis-Undecaprenyl phosphate => MurAc(oyl-L-Ala-D-gamma-Glu-L-Lys-D-Ala-D-Ala)-diphospho-undecaprenol. UDPMurNAc(oyl-L-Ala-D-gamma-Glu-L-Lys-D-Ala-D-Ala) + di-trans,poly-cis-Undecaprenyl phosphate <=> UMP + MurAc(oyl-L-Ala-D-gamma-Glu-L-Lys-D-Ala-D-Ala)-diphospho-undecaprenol (R05629, EC 2.7.8.13). Catalysed by phospho-N-acetylmuramoyl-pentapeptide-transferase: mraY (MY533_03920).
* UDP-N-acetylmuramoyl-L-alanyl-gamma-D-glutamyl-meso-2,6-diaminopimelate + D-Alanyl-D-alanine => UDP-N-acetylmuramoyl-L-alanyl-D-glutamyl-6-carboxy-L-lysyl-D-alanyl-D-alanine. ATP + UDP-N-acetylmuramoyl-L-alanyl-gamma-D-glutamyl-meso-2,6-diaminopimelate + D-Alanyl-D-alanine <=> ADP + Orthophosphate + UDP-N-acetylmuramoyl-L-alanyl-D-glutamyl-6-carboxy-L-lysyl-D-alanyl-D-alanine (R04617, EC 6.3.2.10). Catalysed by UDP-N-acetylmuramoyl-tripeptide--D-alanyl-D-alanine ligase: MY533_19820.
* UDP-N-acetylmuramoyl-L-alanyl-D-glutamyl-6-carboxy-L-lysyl-D-alanyl-D-alanine + di-trans,poly-cis-Undecaprenyl phosphate => Undecaprenyl-diphospho-N-acetylmuramoyl-L-alanyl-D-glutamyl-meso-2,6-diaminopimeloyl-D-alanyl-D-alanine. UDP-N-acetylmuramoyl-L-alanyl-D-glutamyl-6-carboxy-L-lysyl-D-alanyl-D-alanine + di-trans,poly-cis-Undecaprenyl phosphate <=> UMP + Undecaprenyl-diphospho-N-acetylmuramoyl-L-alanyl-D-glutamyl-meso-2,6-diaminopimeloyl-D-alanyl-D-alanine (R05630, EC 2.7.8.13). Catalysed by phospho-N-acetylmuramoyl-pentapeptide-transferase: mraY.
* UDP-N-acetyl-3-(1-carboxyvinyl)-D-glucosamine => UDP-N-acetylmuramate. UDP-N-acetylmuramate + NADP+ <=> UDP-N-acetyl-3-(1-carboxyvinyl)-D-glucosamine + NADPH + H+ (R03192, EC 1.3.1.98). Catalysed by UDP-N-acetylmuramate dehydrogenase: murB.

[Other genes on the map]
* MY533_17025: penicillin-binding protein [K03693]
* MY533_03915: stage V sporulation protein D [K08384]
